1261069.4 (emmamglass/bacterialvaginosis_interactions), a genome-scale metabolic model of Gardnerella vaginalis JCP8481A: subsystems with one or two reactions
The model file names no subsystems; reactions are grouped by the subsystem or pathway that their identifiers have in BiGG, VMH, KEGG or MetaCyc, so a group may be only a fragment of its pathway.
Gene identifiers with a prefix, such as gva:HMPREF0424_0254, appear to be sequence matches in KEGG and can belong to other species.

Chloroalkane and chloroalkene degradation
1. cis-3-Chloro-2-propene-1-ol:NAD+ oxidoreductase (rxn14089_c), EC 1.1.1.1
   cis-3-Chloro-2-propene-1-ol + NAD <=> cis-3-Chloroallyl aldehyde + NADH + H+  (cytosol)
   Genes: gva:HMPREF0424_0254 or gvg:HMPREF0421_20841
2. Reduced Ferredoxin:Acetylene Oxidoreductase (Atp-Hydrolysing) (rxn06926_c), EC 1.18.6.1
   Ethyne + H2O + ATP + H+ + Reducedferredoxin <=> Ethylene + ADP + Phosphate + Oxidizedferredoxin  (cytosol)
   Genes: con:TQ29_04800 or mdv:C5Q96_04625

Naphthalene degradation
1. Alcohol:Nad+ Oxidoreductase (rxn31891_c), EC 1.1.1.1
   (2-Naphthyl)methanol + NAD <=> 2-Naphthaldehyde + NADH + H+  (cytosol)
   Genes: gva:HMPREF0424_0254 or gvg:HMPREF0421_20841
2. 1-Hydroxymethylnaphthalene:Nad+ Oxidoreductase (rxn04726_c), EC 1.1.1.1
   1-Naphthalenemethanol + NAD <=> 1-Naphthaldehyde + NADH + H+  (cytosol)
   Genes: gva:HMPREF0424_0254 or gvg:HMPREF0421_20841

Fatty Acid Degradation
1. primary_alcohol:NAD+ oxidoreductase (rxn05871_c), EC 1.1.1.1, 1.1.1.71
   1-Alcohol + NAD <=> RCHO + NADH + H+  (cytosol)
   Genes: gva:HMPREF0424_0254 or gvg:HMPREF0421_20841
2. Acetyl-Coa C-Acyltransferase, Putative / 3-Ketoacyl-Coa Thiolase, Putative (rxn31210_c), EC 2.3.1.9
   2 Acetyl-CoA <=> Acetoacetyl-CoA + CoA  (cytosol)
   Genes: gva:HMPREF0424_0362

Butanoate metabolism
1. butanal dehydrogenase (rxn34627_c), EC 1.2.1.10, 1.2.1.57, 1.2.1.87
   Butanal + NAD + CoA <=> Butyryl-CoA + NADH + H+  (cytosol)
   Genes: gva:HMPREF0424_0254
2. 4-Hydroxybutanoate:NAD+ oxidoreductase (rxn38972_c), EC 1.1.1.61, 1.2.1.16
   4-Oxobutanoate + NADH + H+ <=> 4-Hydroxybutanoate + NAD  (cytosol)
   Genes: gva:HMPREF0424_0561

cyanate degradation
1. Carbonic acid hydro-lyase (rxn37640_c), EC 4.2.1.1
   H2CO3 + H+ <=> H2O + CO2  (cytosol)
   Genes: gvh:HMPREF9231_0030 or cyj:Cyan7822_5776

Inositol phosphate metabolism
1. 1D-myo-Inositol 1-phosphate phosphohydrolase (rxn30897_c), EC 3.1.3.25
   Inositol 1-phosphate + H2O => L-Inositol + Phosphate  (cytosol)
   Genes: gva:HMPREF0424_0896
2. 1D-myo-Inositol 4-phosphate phosphohydrolase (rxn28169_c), EC 3.1.3.25
   Inositol 4-phosphate + H2O => Phosphate + L-Inositol  (cytosol)
   Genes: gva:HMPREF0424_0896

Chlorocyclohexane and chlorobenzene degradation
1. Chloroacetic acid halidohydrolase (rxn03599_c), EC 3.8.1.2, 3.8.1.3
   Chloroacetic acid + H2O <=> Cl- + Glycolate + H+  (cytosol)
   Genes: gva:HMPREF0424_0848

Metabolism of xenobiotics by cytochrome P450
1. Trichloroethanol:NAD+ oxidoreductase (rxn32682_c), EC 1.1.1.1
   Chloral hydrate + NADH + H+ <=> Trichloroethanol + H2O + NAD  (cytosol)
   Genes: gvg:HMPREF0421_20841

Retinol metabolism
1. Retinol Dehydrogenase (rxn32074_c), EC 1.1.1.1, 1.1.1.105
   Retinol + NAD <=> Retinal + NADH + H+  (cytosol)
   Genes: gvg:HMPREF0421_20841

Fatty acid biosynthesis
1. Acyl-Coenzyme A Ligase (rxn37337_c), EC 6.2.1.3
   Palmitate + ATP + CoA => Palmitoyl-CoA + PPi + AMP + H+  (cytosol)
   Genes: gva:HMPREF0424_0812 or gva:HMPREF0424_0860 or gva:HMPREF0424_0949
2. ACCOACr (rxn38011_c), EC 6.4.1.2
   ATP + Acetyl-CoA + H2CO3 => Malonyl-CoA + ADP + Phosphate + H+  (cytosol)
   Genes: gva:HMPREF0424_1199

Glyoxylate and dicarboxylate metabolism
1. Formyltetrahydrofolate Hydrolase (rxn32194_c), EC 3.5.1.10
   H2O + 10-Formyltetrahydrofolate <=> Formate + H+ + Tetrahydrofolate  (cytosol)
   Genes: sali:L593_08190
2. Phosphoglycolate Phosphatase, Glyoxysomal (rxn35247_c), EC 3.1.3.18
   2-Phosphoglycolate + H2O => Phosphate + Glycolate  (cytosol)
   Genes: gva:HMPREF0424_0795

Aminoacyl-tRNA biosynthesis
1. Glu-Trna(Gln):L-Glutamine Amido-Ligase(Adp-Forming) (rxn10534_c), EC 6.3.5.7
   Glu-tRNA(Gln) + H2O + ATP + L-Glutamine <=> Gln-tRNA(Gln) + ADP + Phosphate + L-Glutamate + H+  (cytosol)
   Genes: gvh:HMPREF9231_1346 or gvg:HMPREF0421_20065 or nac:AQV86_03005 or gvg:HMPREF0421_20063
2. Asp-tRNA(Asn):L-glutamine amido-ligase (ADP-forming) (rxn11595_c), EC 6.3.5.6
   Asn-tRNA(Asn) + ADP + Phosphate + L-Glutamate + 2 H+ <=> Asp-tRNA(Asn) + H2O + ATP + L-Glutamine  (cytosol)
   Genes: gvh:HMPREF9231_1346 or gvg:HMPREF0421_20065 or nac:AQV86_03005 or gvg:HMPREF0421_20063

Nitrogen metabolism
1. ATP:carbamate phosphotransferase (rxn01016_c), EC 2.7.2.2
   Carbamate + ATP <=> ADP + Carbamoylphosphate  (cytosol)
   Genes: gva:HMPREF0424_0918 or ome:OLMES_5582 or haxi:HAALTHF_04080n or gva:HMPREF0424_0917
2. reduced ferredoxin:dinitrogen oxidoreductase (ATP-hydrolysing) (rxn06874_c), EC 1.18.6.1
   N2 + 8 Reducedferredoxin + 16 H2O + 16 ATP <=> 8 Oxidizedferredoxin + H2 + 16 ADP + 16 Phosphate + 2 NH3 + 6 H+  (cytosol)
   Genes: con:TQ29_04800 or mdv:C5Q96_04625

Biosynthesis of ansamycins
1. 1-deoxy-1-imino-D-erythrose 4-phosphate synthase (rxn38499_c), EC 2.2.1.1
   Aminofructose 6-phosphate + ribose-5-phosphate <=> Iminoerythrose 4-phosphate + Sedoheptulose7-phosphate  (cytosol)
   Genes: gva:HMPREF0424_0902

D-Alanine metabolism
1. ALAR (rxn38030_c), EC 5.1.1.1
   L-Alanine <=> D-Alanine  (cytosol)
   Genes: cms:CMS0521 or rrs:RoseRS_2559 or gva:HMPREF0424_1052
2. ALAALAr (rxn38070_c), EC 6.3.2.4
   ATP + 2 D-Alanine => ADP + Phosphate + H+ + Ala-Ala  (cytosol)
   Genes: gva:HMPREF0424_1233

Biotin metabolism
1. Biotin:CoA ligase (AMP-forming) (rxn00792_c), EC 6.2.1.11, 6.3.4.10, 6.3.4.11
   BIOT + ATP => Biotinyl-5-AMP + PPi  (cytosol)
   Genes: wci:WS105_0555
2. Biotinyl-5'-AMP:apo-[carboxylase] ligase (AMP-forming) (rxn06864_c), EC 6.3.4.10, 6.3.4.11, 6.3.4.15
   Apo-[carboxylase] + Biotinyl-5-AMP <=> AMP + 2 H+ + Holo-[carboxylase]  (cytosol)
   Genes: wci:WS105_0555

Limonene and pinene degradation
1. 4-isopropenyl-7-methyloxepan-2-one lactonohydrolase (rxn14136_c), EC 3.1.1.83
   (4S,7R)-4-Isopropenyl-7-methyl-2-oxo-oxepanone + H2O => (3S)-6-Hydroxy-3-isopropenyl-heptanoate + H+  (cytosol)
   Genes: lmoi:VV02_08280

Caprolactam degradation
1. epsilon-Caprolactone lactonohydrolase (rxn02663_c), EC 3.1.1.-, 3.1.1.17
   2-Oxepanone + H2O => 6-Hydroxyhexanoate + H+  (cytosol)
   Genes: lmoi:VV02_08280

Ascorbate and aldarate metabolism
1. rxn07486 (rxn07486_c), EC 2.7.1.69
   L-Ascorbate + Protein N-pros-phosphohistidine <=> L-Ascorbate 6-phosphate + Protein histidine  (cytosol)
   Genes: gva:HMPREF0424_0633

molybdenum cofactor biosynthesis
1. Adenylyl-Molybdopterin:Molybdate Molybdate Transferase (Amp-Forming) (rxn16583_c), EC 2.10.1.1
   Molybdate + 5'-O-{[({[(5aR,8R,9aR)-2-amino-4-oxo-6-sulfanyl-7-sulfido-3,5,5a,8,9a,10-hexahydro-4H-pyrano[3,2-g]pteridin-8-yl]methoxy}phosphinato)oxy]phosphinato}adenosine + H+ <=> Mo-molybdopterin + H2O + AMP  (cytosol)
   Genes: aai:AARI_04680 or iva:Isova_2221

superpathway of seleno-compound metabolism
1. O3-Acetyl-L-serine acetate-lyase (adding hydrogen sulfide) (rxn35480_c), EC 2.5.1.47
   O-Acetyl-L-serine + Selenide <=> Selenocysteine + Acetate  (cytosol)
   Genes: pfla:Pflav_073950 or gvg:HMPREF0421_21031

Butirosin and neomycin biosynthesis
1. FMN reductase (rxn13939_c), EC 1.5.1.-, 1.5.1.29, 1.5.1.38
   NADPH + FMN + H+ <=> FMNH2 + NADP  (cytosol)
   Genes: gvg:HMPREF0421_20229

Pentose and glucuronate interconversions
1. GALU (rxn38117_c), EC 2.7.7.9
   UTP + Glucose-1-phosphate <=> PPi + UDP-glucose  (cytosol)
   Genes: gva:HMPREF0424_0790

N-Glycan biosynthesis
1. GDPmannose:dolichyl-phosphate O-beta-D-mannosyltransferase (rxn05918_c), EC 2.4.1.83
   GDP-mannose + Dolichyl phosphate + H+ <=> Dolichyl phosphate D-mannose + GDP  (cytosol)
   Genes: nph:NP_4658A

Styrene degradation
1. Acrylamidase (rxn38278_c), EC 3.5.1.4
   Acrylamide + H2O => Acrylate + NH3  (cytosol)
   Genes: lagg:B0E33_10030

Tryptophan metabolism
1. Indole Acetamide Hydrolase (rxn38702_c), EC 3.5.1.4
   Indole-3-acetamide + H2O => Indoleacetate + NH3  (cytosol)
   Genes: lagg:B0E33_10030

Fatty acid elongation
1. Acetyl-Coa C-Acyltransferase, Putative / 3-Ketoacyl-Coa Thiolase, Putative (rxn19980_c), EC 2.3.1.16, 2.3.1.9
   Acetyl-CoA + Butyryl-CoA <=> 3-Oxohexanoyl-CoA + CoA  (cytosol)
   Genes: gva:HMPREF0424_0362

Steroid hormone biosynthesis
1. Estrone 3-sulfate sulfohydrolase (rxn02798_c), EC 3.1.6.1, 3.1.6.2
   Estrone 3-sulfate + H2O => Estrone + Sulfate + H+  (cytosol)
   Genes: vir:X953_15095

ribose phosphorylation
1. D-Ribose Pyranase (rxn11775_c), EC 5.-.-.-, 5.4.99.-, 5.4.99.62
   Ribose <=> beta-D-Ribofuranose  (cytosol)
   Genes: gva:HMPREF0424_1335

Ubiquinone and other terpenoid-quinone biosynthesis
1. rxn04673 (rxn04673_c), EC 2.5.1.-
   1-4-Dihydroxy-2-naphthoate + Phytyl diphosphate => Demethylphylloquinone + CO2 + PPi + 2 H+  (cytosol)
   Genes: gva:HMPREF0424_0615
2. Tyrosine Transaminase (rxn37937_c), EC 2.6.1.1, 2.6.1.5, 2.6.1.57
   L-Tyrosine + 2-Oxoglutarate <=> L-Glutamate + p-hydroxyphenylpyruvate  (cytosol)
   Genes: gva:HMPREF0424_0235 or gva:HMPREF0424_1220

Sulfur metabolism
1. alkanesulfonate, reduced-FMN:oxygen oxidoreductase (rxn07204_c), EC 1.14.14.5
   Alkanesulfonate + O2 + FMNH2 <=> H2O + FMN + Sulfite + RCHO  (cytosol)
   Genes: pam:PANA_1376
2. Amp,Sulfite:Glutathione-Disulfide Oxidoreductase (Adenosine-5'-Phosphosulfate-Forming) (rxn03983_c), EC 1.8.4.9
   Oxidized glutathione + AMP + H+ + Sulfite <=> 2 GSH + APS  (cytosol)

Benzoate degradation
1. 4-Carboxymethylbut-3-en-4-olide enol-lactonohydrolase (rxn02144_c), EC 3.1.1.24
   3-oxoadipate-enol-lactone + H2O <=> 3-Oxoadipate + H+  (cytosol)
   Genes: gau:GAU_3020

Histidine metabolism
1. 5-Amino-2-oxopentanoate:2-oxoglutarate aminotransferase (rxn38148_c), EC 2.6.1.9
   imidazole acetol-phosphate + L-Glutamate <=> L-histidinol-phosphate + 2-Oxoglutarate  (cytosol)
   Genes: gva:HMPREF0424_0235

Phenylpropanoid biosynthesis
1. Beta-D-Glucosyl-2-Coumarinate Glucohydrolase (rxn33569_c), EC 3.2.1.21
   beta-D-Glucosyl-2-coumarinate + H2O <=> 2-Coumarinate + beta-D-Glucose  (cytosol)
   Genes: now:GBF35_11770

enterobacterial common antigen biosynthesis
1. Udp-N-Acetyl-D-Glucosamine:Undecaprenyl-Phosphate N-Acetyl-D-Glucosamine Phosphotransferase (rxn08040_c), EC 2.7.8.33
   UDP-N-acetylglucosamine + Undecaprenylphosphate <=> Undecaprenyl diphospho N-acetyl-glucosamine + UMP  (cytosol)
   Genes: gva:HMPREF0424_1083

pyoverdine I biosynthesis
1. RXN-11126 (rxn21417_c)
   2 N5-formyl-N5-hydroxy-L-ornithine + L-Lysine + L-Glutamate + L-Arginine + 2 L-Serine + L-Tyrosine + 2 L-Threonine + L-2,4-Diaminobutyrate <=> ferribactin + 12 H2O  (cytosol)
2. rxn42091_c
   11 ATP + L-Glutamate + L-Lysine + L-Arginine + 2 L-Serine + L-Tyrosine + 2 L-Threonine + L-2,4-Diaminobutyrate + 2 N5-formyl-N5-hydroxy-L-ornithine <=> H2O + 11 PPi + 11 AMP + 22 H+ + ferribactin  (cytosol)

glycogen degradation I
1. Maltodextrin Phosphorylase (rxn26127_c), EC 2.4.1.1
   Maltotetraose + Phosphate <=> Glucose-1-phosphate + Amylotriose  (cytosol)
2. RXN0-5183 (rxn26128_c), EC 3.2.1.20
   Amylotriose + H2O <=> Maltose + ALPHA-D-GLUCOSE  (cytosol)

hypotaurine degradation
1. rxn42436_c, EC 2.6.1.77
   Pyruvate + Hypotaurine <=> 2-sulfinoacetaldehyde + L-Alanine  (cytosol)
2. rxn44232_c
   2-sulfinoacetaldehyde + H2O <=> Acetaldehyde + Sulfite  (cytosol)

archaetidylserine and archaetidylethanolamine biosynthesis
1. rxn45744_c
   16 Oxidized-ferredoxins + (2S)-2,3-bis{[(3R,7R,11R)-3,7,11,15-tetramethylhexadecyl]oxy}propyl phosphate <=> 2,3-Bis-O-(geranylgeranyl)glycerol 1-phosphate + 16 Reduced-ferredoxins + 16 H+  (cytosol)
2. rxn46348_c, EC 1.3.1.101
   8 NAD(P)+ + (2S)-2,3-bis{[(3R,7R,11R)-3,7,11,15-tetramethylhexadecyl]oxy}propyl phosphate <=> 8 NADH-P-OR-NOP + 8 H+ + 2,3-Bis-O-(geranylgeranyl)glycerol 1-phosphate  (cytosol)

assimilatory sulfate reduction II
1. SULFITE-REDUCTASE-FERREDOXIN-RXN (rxn27266_c), EC 1.8.7.1
   3 H2O + H2S + 6 Oxidized-ferredoxins <=> 6 H+ + Sulfite + 6 Reduced-ferredoxins  (cytosol)

superpathway of phospholipid biosynthesis I (bacteria)
1. Acyl-Coa:Sn-Glycerol-3-Phosphate 1-O-Acyltransferase (rxn10204_c), EC 2.3.1.15
   Glycerol-3-phosphate + strcoa <=> CoA + 1-octadecanoyl-sn-glycerol 3-phosphate  (cytosol)

fructoselysine and psicoselysine degradation
1. rxn11510 (rxn11510_c), EC 2.7.1.-, 2.7.1.218
   ATP + fructoselysine <=> Fructoselysine 6-phosphate + ADP + H+  (cytosol)
2. R08125 (rxn15723_c), EC 3.5.-.-
   H2O + Fructoselysine 6-phosphate <=> L-Lysine + beta-D-Glucose 6-phosphate  (cytosol)

superpathway of ergosterol biosynthesis I
1. squalene synthase (rxn23431_c), EC 2.5.1.21
   2 Farnesyldiphosphate + NADH-P-OR-NOP <=> Supraene + 2 PPi + H+ + NAD(P)+  (cytosol)

indole-3-acetate degradation
1. Anthranilate Hydroxylase (rxn17066_c), EC 1.14.12.1
   O2 + 3 H+ + Anthranilate + NADH-P-OR-NOP <=> Catechol + CO2 + NH3 + NAD(P)+  (cytosol)

L-methionine biosynthesis IV (archaea)
1. rxn41427_c, EC 2.8.1.m
   3 H+ + H2S + L-Aspartate4-semialdehyde + 2 Reduced-ferredoxins <=> H2O + Homocysteine + 2 Oxidized-ferredoxins  (cytosol)

pyridoxal 5'-phosphate biosynthesis II
1. Pyridoxal 5'-Phosphate Synthase (Glutamine Hydrolyzing) (rxn21635_c), EC 4.3.3.6
   L-Glutamine + ribose-5-phosphate + Glyceraldehyde3-phosphate => Pyridoxal phosphate + 3 H2O + Phosphate + L-Glutamate + H+  (cytosol)

poly(ribitol phosphate) wall teichoic acid biosynthesis I (B. subtilis)
1. Udp-N-Acetyl-D-Mannosamine:N-Acetyl-Beta-D-Glucosaminyldiphosphoundecaprenol Beta-1,4-N-Acetylmannosaminyltransferase (rxn03852_c), EC 2.4.1.187
   Undecaprenyl diphospho N-acetyl-glucosamine + UDP-N-acetyl-D-mannosamine <=> N-Acetyl-beta-D-mannosaminyl-1,4-N-acetyl-D- glucosaminyldiphosphoundecaprenol + UDP  (cytosol)

trehalose biosynthesis VII
1. rxn44034_c
   UDP-glucose + D-Glucose <=> UDP + TRHL  (cytosol)

hydrogen production I
1. bifurcating [FeFe] hydrogenase (rxn22535_c), EC 1.12.1.4
   NAD + 2 H2 + 2 Oxidized-ferredoxins <=> NADH + 3 H+ + 2 Reduced-ferredoxins  (cytosol)

iron reduction and absorption
1. RXN-9458.ce (rxn25583_c)
   2 Fe2+ [extracellular] <=> 2 Fe2+ [cytosol]